One subsystem of iMR1_799_xml (uditakankananonononono/mega27-02-virtual-cell), a genome-scale metabolic model of Shewanella oneidensis MR-1: 9 reactions and 16 genes.

1. Succinate Dehydrogenase
   Succinate + Ubiquinone-8 → Fumarate + Ubiquinol-8  (cytosol)
   Genes: SO1929 and SO1928 and SO4778 and SO1927

2. fumarase, EC 4.2.1.2
   Fumarate + H2O ⇌ L-Malate  (cytosol)
   Genes: SO2222

3. malate dehydrogenase, EC 1.1.1.299, 1.1.1.37
   L-Malate + NAD+ ⇌ H+ + NADH + Oxaloacetate  (cytosol)
   Genes: SO0770

4. citrate synthase, EC 2.3.3.1, 2.3.3.16, 2.3.3.3
   Acetyl-CoA + H2O + Oxaloacetate → Citrate + CoA + H+  (cytosol)
   Genes: SO1926

5. aconitase, EC 4.2.1.3
   Citrate ⇌ Isocitrate  (cytosol)
   Genes: SO0343 or SO0432

6. isocitrate dehydrogenase (NAD)
   Isocitrate + NAD+ → 2-Oxoglutarate + CO2 + NADH  (cytosol)
   Genes: SO1538

7. 2-oxoglutarate dehydrogenase
   2-Oxoglutarate + CoA + NAD+ → CO2 + NADH + Succinyl-CoA  (cytosol)
   Genes: SO1931 and SO1930 and SO0426

8. succinyl-CoA synthetase (ADP-forming), EC 6.2.1.5
   ATP + CoA + Succinate ⇌ ADP + Phosphate + Succinyl-CoA  (cytosol)
   Genes: SO1933 and SO1932

9. isocitrate dehydrogenase (NADP)
   Isocitrate + NADP+ ⇌ 2-Oxoglutarate + CO2 + NADPH  (cytosol)
   Genes: SO2629

Genes: SO0343, SO0432, SO1931, SO1930, SO0426, SO1926, SO2222, SO1538, SO2629, SO0770, SO1929, SO1928, SO4778, SO1927, SO1933, SO1932

Subsystem: "Citrate Cycle (TCA)"